Transport Nuclear in an organism or community that the file does not name
Subsystem of iYLI647 (erik40021/Modeling_iGEM), a genome-scale metabolic model of an organism or community that the file does not name. It holds 23 reactions.

reaction | equation | compartment | EC | gene rule | PMID
2OHPH_5tn: 2 Octaprenyl 6 hydroxyphenol nuclear transport | 2 Octaprenyl 6 hydroxyphenol 5 repeating units [cytoplasm] ⇌ 2 Octaprenyl 6 hydroxyphenol 5 repeating units [nucleus] | several | - | - | -
2OMPH_5tn: 2 Octaprenyl 6 methoxyprenol nuclear transport | 2 Octaprenyl 6 methoxyphenol 5 repeating units [cytoplasm] ⇌ 2 Octaprenyl 6 methoxyphenol 5 repeating units [nucleus] | several | - | - | -
AHCYStn: S adenosyl L homocysteine nuclear transport | S Adenosyl L homocysteine [cytoplasm] ⇌ S Adenosyl L homocysteine [nucleus] | several | - | - | -
AKGt2n: 2 oxoglutarate nuclear transport via proton symport | H [cytoplasm] + 2_Oxoglutarate [cytoplasm] ⇌ 2_Oxoglutarate [nucleus] + H [nucleus] | several | - | - | -
AMETtn: S adenosyl L methionine nuclear transport | S Adenosyl L methionine [cytoplasm] ⇌ S Adenosyl L methionine [nucleus] | several | - | - | -
CBASPtn: N carbomoyl L aspartate transport diffusion | N Carbamoyl L aspartate [nucleus] ⇌ N Carbamoyl L aspartate [cytoplasm] | several | - | - | -
CDPtn: CDP nuclear transport | CDP [cytoplasm] ⇌ CDP [nucleus] | several | - | - | -
CO2tn: CO2 nuclear transport via diffusion | CO2 [nucleus] ⇌ CO2 [cytoplasm] | several | - | - | -
DADPtn: DADP nuclear transport | dADP [cytoplasm] ⇌ dADP [nucleus] | several | - | - | -
DCDPtn: dCDP nuclear transport | dCDP [cytoplasm] ⇌ dCDP [nucleus] | several | - | - | -
DGDPtn: dGDP nuclear transport | dGDP [cytoplasm] ⇌ dGDP [nucleus] | several | - | - | -
DUMPtn: dUMP nuclear transport | dUMP [cytoplasm] ⇌ dUMP [nucleus] | several | - | - | -
GDPtn: GDP nuclear transport | GDP [cytoplasm] ⇌ GDP [nucleus] | several | - | - | -
GLNt2n: glutamine nuclear transport via proton symport | H [cytoplasm] + L_Glutamine [cytoplasm] ⇌ H [nucleus] + L_Glutamine [nucleus] | several | - | - | -
GLUt2n: glutamate nuclear transport via proton symport | H [cytoplasm] + L_Glutamate [cytoplasm] ⇌ H [nucleus] + L_Glutamate [nucleus] | several | - | - | -
ASPt2n: aspartate nuclear transport via proton symport | H [cytoplasm] + L_Aspartate [cytoplasm] ⇌ H [nucleus] + L_Aspartate [nucleus] | several | - | - | -
PTD1INOtn_SC: phosphatidyl 1D myo insoitol nuclear transport yeast specific | phosphatidyl 1D myo inositol yeast specific [cytoplasm] ⇌ phosphatidyl 1D myo inositol yeast specific [nucleus] | several | - | - | -
PTD4INOtn_SC: phosphatidyl 1D myo 4 inositol nuclear transport yeast specific | phosphatidyl 1D myo 4 inositol yeast specific [cytoplasm] ⇌ phosphatidyl 1D myo 4 inositol yeast specific [nucleus] | several | - | - | -
CBPtn: carbamoyl phosphate nuclear transport via diffusion | Carbamoyl_phosphate [cytoplasm] ⇌ Carbamoyl_phosphate [nucleus] | several | - | - | -
DHORtn: S Dihydrooroate nuclear transport | S Dihydroorotate [cytoplasm] ⇌ S Dihydroorotate [nucleus] | several | - | - | -
H2Otn: H2O transport nuclear | H2O [nucleus] ⇌ H2O [cytoplasm] | several | - | - | -
PIt2n: phosphate nuclear transport via proton symport | H [cytoplasm] + Phosphate [cytoplasm] ⇌ H [nucleus] + Phosphate [nucleus] | several | - | - | -
UMPtn: UMP nuclear transport | UMP [cytoplasm] ⇌ UMP [nucleus] | several | - | - | -